Valine, leucine, and isoleucine metabolism in Saccharomyces cerevisiae S288C
Subsystem of Results_151012_ethanol_0.25_iMM904_NADcorrected_1127_FTHFLm (tlawrence3/Tasmanian-Devil), a genome-scale metabolic model of Saccharomyces cerevisiae S288C. It holds 4 reactions and 2 genes.
The model file names no subsystems; reactions are grouped by the subsystem or pathway that their identifiers have in BiGG, VMH, KEGG or MetaCyc, so a group may be only a fragment of its pathway.

- 2_Oxoglutarate + L_Isoleucine ⇌ S 3 Methyl 2 oxopentanoate + L_Glutamate in the cytosol. Isoleucine transaminase (EC 2.6.1.42), encoded by BAT2 [YJR148W].
- 2_Oxoglutarate + L_Leucine ⇌ 4 Methyl 2 oxopentanoate + L_Glutamate in the cytosol. Leucine transaminase (EC 2.6.1.42, 2.6.1.6, 2.6.1.67), encoded by BAT2 [YJR148W].
- 2_Oxoglutarate + L_Valine ⇌ 3 Methyl 2 oxobutanoate + L_Glutamate in the cytosol. Valine transaminase (EC 2.6.1.42, 2.6.1.6), encoded by BAT2 [YJR148W].
- 3 Methyl 2 oxobutanoate + Acetyl_CoA + H2O → 3 Carboxy 3 hydroxy 4 methylpentanoate + Coenzyme_A + H in the mitochondrion. 2 isopropylmalate synthase  mitochondrial (EC 2.3.3.13), encoded by LEU4 [YNL104C].

Genes: BAT2, LEU4